Nostoc-punctiforme (paromita98/RECONSTRUCTION-OF-GENOME-SCALE-METABOLIC-MODEL): methylglyoxal degradation VI
Organism: Nostoc punctiforme
3 reactions and 4 genes.

1. (R)-Lactaldehyde:NAD+ 2-oxidoreductase (rxn01273_c0), EC 1.2.1.47
   H2O + NAD + D-Lactaldehyde → 2 H+ + NADH + D-Lactate  (cytosol)
   Genes: NC_010628_1_1438448_1439881 or NC_010628_1_5750450_5749086

2. (R)-Lactate:ferricytochrome-c 2-oxidoreductase (rxn00146_c0), EC 1.1.2.4
   2 Cytochrome c3+ + D-Lactate → 2 H+ + Pyruvate + 2 Cytochrome c2+  (cytosol)
   Genes: NC_010628_1_7580024_7578573

3. (R)-Lactaldehyde:NAD+ oxidoreductase (rxn01831_c0), EC 1.1.1.21, 1.1.1.139
   NAD + D-Lactaldehyde ⇌ H+ + NADH + 2-Oxopropanal  (cytosol)
   Genes: NC_010628_1_2990710_2989949

Genes: NC_010628_1_7580024_7578573, NC_010628_1_1438448_1439881, NC_010628_1_5750450_5749086, NC_010628_1_2990710_2989949